One subsystem of 210.8698 (emmamglass/PATHGENN), a genome-scale metabolic model of Helicobacter pylori: 7 reactions and 11 genes.
The model file names no subsystems; reactions are grouped by the subsystem or pathway that their identifiers have in BiGG, VMH, KEGG or MetaCyc, so a group may be only a fragment of its pathway.
Gene identifiers with a prefix, such as hpp:HPP12_0399, appear to be sequence matches in KEGG and can belong to other species.

1. ATP:propanoate adenyltransferase, EC 6.2.1.1, 6.2.1.17
   Propionate + ATP -> Propionyladenylate + PPi  (cytosol)
   Genes: hpp:HPP12_0399 or lok:Loa_02491

2. Propionyladenylate:Coa Propionyltransferase, EC 6.2.1.1, 6.2.1.17
   CoA + Propionyladenylate <-> AMP + H+ + Propionyl-CoA  (cytosol)
   Genes: hpp:HPP12_0399 or lok:Loa_02491

3. PTAALT-RXN, EC 2.3.1.-, 2.3.1.222, 2.3.1.8
   Propionyl-CoA + Phosphate <-> Propionyl phosphate + CoA  (cytosol)
   Genes: hpo:HMPREF4655_21138 or hpa:HPAG1_0885

4. ATP:propanoate phosphotransferase, EC 2.7.2.1, 2.7.2.15
   ATP + Propionate <-> ADP + Propionyl phosphate  (cytosol)
   Genes: hcn:HPB14_04390 or hpyd:HPOKI128_04335

5. 2-oxobutanoate:ferredoxin 2-oxidoreductase (CoA-propanoylating), EC 1.2.7.1, 1.2.7.2
   2-Oxobutyrate + CoA + 2 Oxidizedferredoxin <-> CO2 + H+ + Propionyl-CoA + 2 Reducedferredoxin  (cytosol)
   Genes: hhp:HPSH112_05500 or hpyl:HPOK310_1007 or hpz:HPKB_1040 or hpj:jhp_1035

6. 2-Methylisocitrate Dehydratase, EC 4.2.1.99
   cis-2-Methylaconitate + H2O <-> Methylisocitrate  (cytosol)
   Genes: hpb:HELPY_0585

7. Acetoacetyl-CoA:acetate CoA-transferase, EC 2.8.3.-, 2.8.3.8
   Acetate + Acetoacetyl-CoA -> Acetyl-CoA + Acetoacetate  (cytosol)

Genes: hpo:HMPREF4655_21138, hpa:HPAG1_0885, hpp:HPP12_0399, lok:Loa_02491, hcn:HPB14_04390, hpyd:HPOKI128_04335, hhp:HPSH112_05500, hpyl:HPOK310_1007, hpz:HPKB_1040, hpj:jhp_1035, hpb:HELPY_0585

Subsystem: Propanoate metabolism